Glycerophospholipid metabolism in Francisella tularensis subsp. tularensis WY96-3418
Subsystem of 418136.12 (emmamglass/PATHGENN), a genome-scale metabolic model of Francisella tularensis subsp. tularensis WY96-3418. It holds 17 reactions and 19 genes.
The model file names no subsystems; reactions are grouped by the subsystem or pathway that their identifiers have in BiGG, VMH, KEGG or MetaCyc, so a group may be only a fragment of its pathway.
Identifiers like ftq:RO31_1149 are KEGG genes, often of other species, which seem to stand in for this genome's matching genes.

1. cardiolipin synthase, EC 2.7.8.-
   2 Phosphatidylglycerol ⇌ Glycerol + Cardiolipin  (cytosol)
   Genes: ftq:RO31_1149 or ftl:FTL_1204 or xph:XppCFBP6546_13635 or ftw:FTW_0905

2. Phosphatidylglycerol cholinephosphohydrolase, EC 3.1.4.3
   Phosphatidylglycerol + H2O ⇌ Glycerol-3-phosphate + H+ + 1,2-Diacyl-sn-glycerol  (cytosol)
   Genes: ftw:FTW_1838

3. CDPdiacylglycerol:sn-glycerol-3-phosphate 3-phosphatidyltransferase, EC 2.7.8.5
   Glycerol-3-phosphate + CDP-diacylglycerol ⇌ Phosphatidylglycerophosphate + CMP + H+  (cytosol)
   Genes: ftw:FTW_1762 or hth:HTH_1713

4. RXN-6841, EC 1.1.5.3, 1.1.99.5
   FAD + Glycerol-3-phosphate ⇌ Glycerone-phosphate + FADH2  (cytosol)
   Genes: fnk:E1750_04400 or ftw:FTW_0222 or fgl:EM308_03545

5. 1.1.1.8-RXN, EC 1.1.1.94
   NAD + Glycerol-3-phosphate ⇌ NADH + H+ + Glycerone-phosphate  (cytosol)
   Genes: ftu:FTT_0871

6. Glycerol-3-Phosphate Dehydrogenase (Nad(P)+)-(Nadp), EC 1.1.1.94
   NADP + Glycerol-3-phosphate ⇌ NADPH + H+ + Glycerone-phosphate  (cytosol)
   Genes: ftu:FTT_0871

7. Phosphatidylethanolamine Ethanolaminephosphohydrolase, EC 3.1.4.3
   H2O + Phosphatidylethanolamine ⇌ Phosphoethanolamine + 1,2-Diacyl-sn-glycerol + H+  (cytosol)
   Genes: ftw:FTW_1838

8. Phsophatidyl-L-serine carboxy-lyase, EC 4.1.1.65
   ps_BS + H+ ⇌ CO2 + Phosphatidylethanolamine  (cytosol)
   Genes: ftu:FTT_0384c

9. S-Adenosyl-L-methionine:phosphatidylethanolamine N-methyltransferase, EC 2.1.1.17
   S-Adenosyl-L-methionine + Phosphatidylethanolamine ⇌ Phosphatidyl-N-methylethanolamine + S-Adenosyl-homocysteine + H+  (cytosol)
   Genes: dor:Desor_2379

10. S-Adenosyl-L-Methionine:Phosphatidyl-N-Dimethylethanolamine N-Methyltransferase, EC 2.1.1.71
   Phosphatidyl-N-dimethylethanolamine + S-Adenosyl-L-methionine ⇌ Lecithin + S-Adenosyl-homocysteine + H+  (cytosol)
   Genes: dor:Desor_2379

11. Phosphatidyl-N-Methylethanolamine N-Methyltransferase, EC 2.1.1.71
   S-Adenosyl-L-methionine + Phosphatidyl-N-methylethanolamine ⇌ S-Adenosyl-homocysteine + H+ + Phosphatidyl-N-dimethylethanolamine  (cytosol)
   Genes: dor:Desor_2379

12. Phosphatidylcholine phosphatidohydrolase, EC 3.1.4.4
   H2O + Lecithin ⇌ Choline + H+ + 1,2-diacyl-sn-glycerol 3-phosphate  (cytosol)
   Genes: xtn:FD63_09840 or mmai:sS8_2624

13. CDP-diacylglycerol:choline O-phosphatidyltransferase, EC 2.7.8.24
   Choline + CDP-diacylglycerol ⇌ CMP + H+ + Lecithin  (cytosol)
   Genes: ftu:FTT_1563

14. Phosphatidylethanolamine phosphatidohydrolase, EC 3.1.4.4
   H2O + Phosphatidylethanolamine ⇌ 1,2-diacyl-sn-glycerol 3-phosphate + H+ + Aminoethanol  (cytosol)
   Genes: xtn:FD63_09840 or mmai:sS8_2624

15. CTP:phosphatidate cytidyltransferase, EC 2.7.7.41
   CTP + 1,2-diacyl-sn-glycerol 3-phosphate ⇌ CDP-diacylglycerol + PPi  (cytosol)
   Genes: ftu:FTT_0318

16. Glycerophosphodiester phosphodiesterase (Glycerophosphoethanolamine), EC 3.1.4.2, 3.1.4.46
   Glycerophosphoethanolamine + H2O → H+ + Glycerol-3-phosphate + Aminoethanol  (cytosol)
   Genes: ftw:FTW_1165 or ftq:RO31_0828

17. Sn-Glycero-3-Phosphocholine Glycerophosphohydrolase, EC 3.1.4.2, 3.1.4.46
   Glycerophosphocholine + H2O → H+ + Glycerol-3-phosphate + Choline  (cytosol)
   Genes: ftw:FTW_1165 or ftq:RO31_0828

Genes: dor:Desor_2379, ftq:RO31_1149, ftl:FTL_1204, xph:XppCFBP6546_13635, ftw:FTW_0905, xtn:FD63_09840, mmai:sS8_2624, ftu:FTT_0318, ftw:FTW_1838, ftu:FTT_0384c, ftw:FTW_1762, hth:HTH_1713, ftw:FTW_1165, ftq:RO31_0828, fnk:E1750_04400, ftw:FTW_0222, fgl:EM308_03545, ftu:FTT_0871, ftu:FTT_1563